Aminoacyl-tRNA biosynthesis in Photobacterium profundum SS9
Subsystem of Path2Models BMID000000140369, a genome-scale metabolic model of Photobacterium profundum SS9. It holds 23 reactions and 29 genes.
The model assigns no subsystems; reactions are grouped by the KEGG pathway of their KEGG reaction, so a group may be only a fragment of its pathway. Arrows are two-way because the pipeline did not curate directions.

1. selenophosphate:L-seryl-tRNASec selenium transferase, EC 2.9.1.1
   H(+) + phosphate + L-selenocysteinyl-tRNA(Sec) ⇌ selenophosphate + L-seryl-tRNA(Sec)  (intracellular)
   Genes: PBPRB1540

2. L-serine:tRNASec ligase (AMP-forming), EC 6.1.1.11
   H(+) + ATP + L-serine + tRNA(Sec) ⇌ diphosphate(3-) + AMP + L-seryl-tRNA(Sec)  (intracellular)
   Genes: PBPRA1165

3. L-glutamate:tRNA(Glu) ligase (AMP-forming), EC 6.1.1.17, 6.1.1.24
   ATP + L-glutamate + tRNA(Glu) ⇌ diphosphate(3-) + AMP + L-glutamyl-tRNA(Glu)  (intracellular)
   Genes: PBPRA0874

4. L-Isoleucine:tRNA(Ile) ligase (AMP-forming), EC 6.1.1.5
   H(+) + diphosphate(3-) + AMP + L-isoleucyl-tRNA(Ile) ⇌ L-isoleucine zwitterion + ATP + tRNA(Ile)  (intracellular)
   Genes: PBPRA0591

5. L-Asparagine:tRNA(Asn) ligase (AMP-forming), EC 6.1.1.22
   H(+) + diphosphate(3-) + AMP + Asn-tRNA(Asn) ⇌ L-asparagine zwitterion + ATP + tRNA(Asn)  (intracellular)
   Genes: PBPRA2335

6. L-Histidine:tRNA(His) ligase (AMP-forming), EC 6.1.1.21
   H(+) + diphosphate(3-) + AMP + L-histidyl-tRNA(His) ⇌ L-histidine zwitterion + ATP + tRNA(His)  (intracellular)
   Genes: PBPRA0764

7. L-Phenylalanine:tRNA(Ala) ligase (AMP-forming), EC 6.1.1.20
   H(+) + diphosphate(3-) + AMP + L-phenylalanyl-tRNA(Phe) ⇌ ATP + tRNA(Phe) + L-phenylalanine  (intracellular)
   Genes: PBPRA2155 or PBPRA2156

8. L-Arginine:tRNA(Arg) ligase (AMP-forming), EC 6.1.1.19
   2 H(+) + diphosphate(3-) + AMP + Arg-tRNA(Arg) ⇌ ATP + L-argininium(1+) + tRNA(Arg)  (intracellular)
   Genes: PBPRA1064

9. L-Glutamine:tRNA(Gln) ligase (AMP-forming), EC 6.1.1.18
   H(+) + diphosphate(3-) + AMP + Gln-tRNA(Gln) ⇌ ATP + L-glutamine zwitterion + tRNA(Gln)  (intracellular)
   Genes: PBPRA1034

10. L-Cysteine:tRNA(Cys) ligase (AMP-forming), EC 6.1.1.16
   H(+) + ATP + L-cysteine zwitterion + tRNA(Cys) ⇌ diphosphate(3-) + AMP + L-cysteinyl-tRNA(Cys)  (intracellular)
   Genes: PBPRA1098 or PBPRB1226

11. glycine:tRNA(Gly) ligase (AMP-forming), EC 6.1.1.14
   H(+) + diphosphate(3-) + AMP + glycyl-tRNA(Gly) ⇌ glycine + ATP + tRNA(Gly)  (intracellular)
   Genes: PBPRA0055 or PBPRA0056

12. L-Aspartate:tRNA(Asp) ligase (AMP-forming), EC 6.1.1.12, 6.1.1.23
   ATP + L-aspartate(1-) + tRNA(Asp) ⇌ diphosphate(3-) + AMP + L-aspartyl-tRNA(Asn)  (intracellular)
   Genes: PBPRA1112

13. L-Serine:tRNA(Ser) ligase (AMP-forming), EC 6.1.1.11
   H(+) + diphosphate(3-) + AMP + L-seryl-tRNA(Ser) ⇌ ATP + L-serine + tRNA(Ser)  (intracellular)
   Genes: PBPRA1165

14. L-Methionine:tRNAMet ligase (AMP-forming), EC 6.1.1.10
   H(+) + diphosphate(3-) + AMP + Met-tRNA(Met) ⇌ ATP + L-methionine zwitterion + tRNA(Met)  (intracellular)
   Genes: PBPRA1168

15. L-Valine:tRNAVal ligase (AMP-forming), EC 6.1.1.9
   H(+) + diphosphate(3-) + AMP + L-valyl-tRNA(Val) ⇌ L-valine zwitterion + ATP + tRNA(Val)  (intracellular)
   Genes: PBPRA0483

16. L-Alanine:tRNA(Ala) ligase (AMP-forming), EC 6.1.1.7
   H(+) + diphosphate(3-) + AMP + Ala-tRNA(Ala) ⇌ ATP + L-alanine zwitterion + tRNA(Ala)  (intracellular)
   Genes: PBPRA3067

17. L-Lysine:tRNALys ligase (AMP-forming), EC 6.1.1.6
   H(+) + ATP + L-lysinium(1+) + MNXM95609 ⇌ diphosphate(3-) + AMP + L-lysyl-tRNA(Lys)  (intracellular)
   Genes: PBPRA0570 or PBPRA3377

18. L-Leucine:tRNA(Leu) ligase (AMP-forming), EC 6.1.1.4
   H(+) + diphosphate(3-) + AMP + Leu-tRNA(Leu) ⇌ L-leucine zwitterion + ATP + tRNA(Leu)  (intracellular)
   Genes: PBPRA2885

19. L-Threonine:tRNA(Thr) ligase (AMP-forming), EC 6.1.1.3
   H(+) + diphosphate(3-) + AMP + L-threonyl-tRNA(Thr) ⇌ L-threonine zwitterion + ATP + tRNA(Thr)  (intracellular)
   Genes: PBPRA2159 or PBPRA2160 or PBPRA2161

20. L-Tryptophan -tRNA(Trp) ligase (AMP-forming), EC 6.1.1.2
   H(+) + diphosphate(3-) + AMP + L-tryptophyl-tRNA(Trp) ⇌ ATP + tRNA(Trp) + L-tryptophan zwitterion  (intracellular)
   Genes: PBPRA0286 or PBPRB0397

21. L-Tyrosine:tRNA(Tyr) ligase (AMP-forming), EC 6.1.1.1
   H(+) + diphosphate(3-) + AMP + L-tyrosyl-tRNA(Tyr) ⇌ ATP + L-tyrosine zwitterion + tRNA(Tyr)  (intracellular)
   Genes: PBPRA0533

22. L-proline:tRNA(Pro) ligase (AMP-forming), EC 6.1.1.15
   H(+) + diphosphate(3-) + AMP + L-prolyl-tRNA(Pro) ⇌ L-proline + ATP + tRNA(Pro)  (intracellular)
   Genes: PBPRA2944

23. 10-Formyltetrahydrofolate:L-methionyl-tRNA N-formyltransferase, EC 2.1.2.9
   (6S)-5,6,7,8-tetrahydrofolate + N-formylmethionyl-tRNA(fMet) ⇌ 10-formyltetrahydrofolate(2-) + Met-tRNA(Met)  (intracellular)
   Genes: PBPRA3580